Thiamine metabolism in Escherichia coli KTE148
Subsystem of AGORA2 Escherichia coli KTE148, a genome-scale metabolic model of Escherichia coli KTE148, version 2.01. It holds 15 reactions and 22 genes.

1. 4-amino-5-hydroxymethyl-2-methylpyrimidine synthetase
   5-amino-1-(5-phospho-D-ribosyl)imidazole + H2O -> 4-Amino-5-hydroxymethyl-2-methylpyrimidine + glycolaldehyde + 0.5 O2 + phosphate  (cytosol)
   Genes: WK7_RS03805
   MetaNetX MNXR80464

2. hydroxymethylpyrimidine kinase (ATP), EC 2.7.1.49
   4-Amino-5-hydroxymethyl-2-methylpyrimidine + ATP -> 4-Amino-2-methyl-5-phosphomethylpyrimidine + ADP + H+  (cytosol)
   Genes: WK7_RS13135
   MetaNetX MNXR2985

3. phosphomethylpyrimidine kinase, EC 2.7.4.7
   4-Amino-2-methyl-5-phosphomethylpyrimidine + ATP -> 2-Methyl-4-amino-5-hydroxymethylpyrimidine diphosphate + ADP  (cytosol)
   Genes: 1169391.3.2322_18.peg
   MetaNetX MNXR69768

4. thiamine-phosphate diphosphorylase, EC 2.5.1.3
   2-Methyl-4-amino-5-hydroxymethylpyrimidine diphosphate + 4-Methyl-5-(2-phosphoethyl)-thiazole + H+ -> Diphosphate + Thiamin monophosphate  (cytosol)
   Genes: WK7_RS03810
   MetaNetX MNXR55960

5. Thiamin Phosphatase, EC 3.1.3.1, 3.1.3.100, 3.1.3.2
   H2O + Thiamin monophosphate -> phosphate + Thiamin  (cytosol)
   Genes: WP_001296149.1
   KEGG R02135; MetaNetX MNXR104823

6. thiamine kinase, EC 2.7.1.89
   ATP + Thiamin -> ADP + H+ + Thiamin monophosphate  (cytosol)
   Genes: WK7_RS18755 or WP_001116601.1

7. thiamine-phosphate kinase, EC 2.7.4.16
   ATP + Thiamin monophosphate -> ADP + Thiamine diphosphate  (cytosol)
   Genes: WP_000742109.1 or WK7_RS22005

8. Thiamine-phosphate diphosphorylase
   2-Methyl-4-amino-5-hydroxymethylpyrimidine diphosphate + 4-Methyl-5-[2-(phosphonooxy)ethyl]-1,3-thiazole-2-carboxylate + 2 H+ <-> CO2 + Diphosphate + Thiamin monophosphate  (cytosol)
   Genes: 1169391.3.4265_5.peg

9. thiaminase, EC 3.5.99.2
   H2O + Thiamin -> 4-Amino-5-hydroxymethyl-2-methylpyrimidine + 4-Methyl-5-(2-hydroxyethyl)-thiazole + H+  (cytosol)
   Genes: WP_000766877.1 or WP_001237072.1 or WK7_RS20835
   MetaNetX MNXR5106

10. hydroxyethylthiazole kinase, EC 2.7.1.50
   4-Methyl-5-(2-hydroxyethyl)-thiazole + ATP -> 4-Methyl-5-(2-phosphoethyl)-thiazole + ADP + H+  (cytosol)
   Genes: WK7_RS13130 or WP_001195621.1
   MetaNetX MNXR2946

11. 4-amino-2-methyl-5-phosphomethylpyrimidine synthetase
   5-amino-1-(5-phospho-D-ribosyl)imidazole + H2O + NAD+ -> 4-Amino-2-methyl-5-phosphomethylpyrimidine + 2 Formate + 3 H+ + NADH  (cytosol)
   MetaNetX MNXR68362

12. 4-amino-2-methyl-5-phosphomethylpyrimidine synthetase
   5-amino-1-(5-phospho-D-ribosyl)imidazole + S-Adenosyl-L-methionine -> 4-Amino-2-methyl-5-phosphomethylpyrimidine + carbon monoxide + 5-Deoxyadenosine + Formate + 2 H+ + L-methionine  (cytosol)
   Genes: 1169391.3.4266_16.peg

13. tRNA uracil 4-sulfurtransferase
   Adenylyl-[ThiS protein] + S-sulfanylcysteine-[IscS protein] + NADPH <-> AMP + HS-[IscS protein] + NADP+ + Thiocarboxy-[ThiS protein]  (cytosol)
   Genes: 1169391.3.447_21.peg

14. Thiazole synthase
   1-deoxy-D-xylulose 5-phosphate + Iminoglycine + Thiocarboxy-[ThiS protein] <-> 2-[(2R,5Z)-2-Carboxy-4-methylthiazol-5(2H)-ylidene]ethyl phosphate + 2 H2O + H+ + [ThiS protein]  (cytosol)
   Genes: 1169391.3.4262.peg

15. thiazole phosphate synthesis
   ATP + L-cysteine + 1-deoxy-D-xylulose 5-phosphate + L-tyrosine -> 4-Hydroxy-benzyl alcohol + 4-Methyl-5-(2-phosphoethyl)-thiazole + L-alanine + AMP + CO2 + H2O + H+ + Diphosphate  (cytosol)
   Genes: WK7_RS03825 and unknown gene and (WP_001166245.1 or WK7_RS03820) and unknown genes and WK7_RS03815
   MetaNetX MNXR69971